Model Exported from COBRA Toolbox (27410/group-assingment-team-10): Glutamine Metabolism
Organism: Yarrowia lipolytica CLIB122
7 reactions and 8 genes.

reaction | equation | compartment | EC | gene rule | PMID
GLUTRSm: glutamyl tRNA synthetase mitochondrial | ATP + L_Glutamate + tRNA Glu -> AMP + L Glutamyl tRNA Glu + Diphosphate | mitochondrion | 6.1.1, 6.1.1.17, 6.1.1.24 | YALI0E17919g and YALI0E28468g | -
ANS: anthranilate synthase | chorismate + L_Glutamine -> Anthranilate + L_Glutamate + H + Pyruvate | cytoplasm | 4.1.3.27 | YALI0D11110g or YALI0E14751g | -
GLNS: glutamine synthetase | ATP + L_Glutamate + Ammonium -> ADP + L_Glutamine + H + Phosphate | cytoplasm | 6.3.1.2 | YALI0D13024g and YALI0F00506g | -
GF6PTA: glutamine fructose 6 phosphate transaminase | D Fructose 6 phosphate + L_Glutamine -> D Glucosamine 6 phosphate + L_Glutamate | cytoplasm | 2.6.1.16 | YALI0B21428g | -
GLUTRS: Glutamyl tRNA synthetase | ATP + L_Glutamate + tRNA Glu -> AMP + L Glutamyl tRNA Glu + Diphosphate | cytoplasm | 6.1.1, 6.1.1.17, 6.1.1.24 | YALI0E17919g and YALI0E28468g | -
GLNTRS: Glutaminyl tRNA synthetase | ATP + L_Glutamine + tRNA Gln -> AMP + L Glutaminyl tRNA Gln + Diphosphate | cytoplasm | 6.1.1.18 | YALI0C03674g | -
GLUN: glutaminase | L_Glutamine + H2O -> L_Glutamate + Ammonium | cytoplasm | 1.4.1.13, 1.4.7.1, 3.5.1.2 | - | -

Genes: YALI0D11110g, YALI0E14751g, YALI0B21428g, YALI0D13024g, YALI0F00506g, YALI0C03674g, YALI0E17919g, YALI0E28468g